Thiamine metabolism in Gardnerella vaginalis
Subsystem of 2702.523 (emmamglass/bacterialvaginosis_interactions), a genome-scale metabolic model of Gardnerella vaginalis. It holds 8 reactions and 7 genes.
The model file names no subsystems; reactions are grouped by the subsystem or pathway that their identifiers have in BiGG, VMH, KEGG or MetaCyc, so a group may be only a fragment of its pathway.
Gene identifiers with a prefix, such as gvh:HMPREF9231_0569, appear to be sequence matches in KEGG and can belong to other species.

1. Thiamin Hydrolase, EC 3.5.99.2
   Toxopyrimidine + 4-Methyl-5--2-hydroxyethyl-thiazole -> Thiamin + H2O  (cytosol)
   Genes: gvh:HMPREF9231_0569

2. Thiamine Pyrophosphokinase, EC 2.7.6.2
   ATP + Thiamin <-> AMP + TPP + H+  (cytosol)
   Genes: gvg:HMPREF0421_21167

3. Thiamin Diphosphate Phosphohydrolase, EC 3.6.1.15
   H2O + TPP <-> Phosphate + H+ + Thiamine phosphate  (cytosol)
   Genes: psuu:Psuf_007680

4. Rxnqt-4191.D, EC 3.1.3.-, 3.1.3.100, 3.1.3.2
   Thiamine phosphate + H2O -> Phosphate + H+ + Thiamin  (cytosol)
   Genes: psuu:Psuf_007680

5. Hydroxyethylthiazole Kinase, EC 2.7.1.50
   ATP + 4-Methyl-5--2-hydroxyethyl-thiazole <-> 4-Methyl-5--2-phosphoethyl-thiazole + ADP + H+  (cytosol)
   Genes: gvh:HMPREF9231_0090 or gvh:HMPREF9231_0999

6. glycine oxidase, EC 1.4.3.19
   Glycine -> Iminoglycine + 2 H+  (cytosol)
   Genes: gvh:HMPREF9231_1298

7. Hydroxymethylpyrimidine Kinase (Phosphorylating), EC 2.7.1.49
   ATP + Toxopyrimidine <-> ADP + H+ + 4-Amino-5-phosphomethyl-2-methylpyrimidine  (cytosol)
   Genes: gvg:HMPREF0421_20209

8. Hydroxymethylpyrimidine Phosphokinase, EC 2.7.4.7
   4-Amino-5-phosphomethyl-2-methylpyrimidine + ATP <-> 4-Amino-2-methyl-5-diphosphomethylpyrimidine + ADP  (cytosol)
   Genes: gvg:HMPREF0421_20209

Genes: gvh:HMPREF9231_0569, gvg:HMPREF0421_21167, psuu:Psuf_007680, gvh:HMPREF9231_0090, gvh:HMPREF9231_0999, gvh:HMPREF9231_1298, gvg:HMPREF0421_20209